One subsystem of Gut microbiome atlas model msp_0654, a genome-scale metabolic model of Firmicutes bacterium CAG:103 (metagenomic species pangenome msp_0654): 13 reactions.
The model file names no subsystems; reactions are grouped by the subsystem or pathway that their identifiers have in BiGG, VMH, KEGG or MetaCyc, so a group may be only a fragment of its pathway.

- ATP + D-Ribose -> ADP + ribose-5-phosphate in the cytosol. ATP:D-ribose 5-phosphotransferase (EC 2.7.1.15), no gene assigned.
- ATP + ribose-5-phosphate -> AMP + PRPP in the cytosol. ATP:D-ribose-5-phosphate pyrophosphotransferase (EC 2.7.6.1), no gene assigned.
- ribose-5-phosphate <-> D-Ribulose5-phosphate in the cytosol. D-Ribose-5-phosphate ketol-isomerase (EC 5.3.1.6), no gene assigned.
- D-Ribulose5-phosphate <-> D-Xylulose5-phosphate in the cytosol. D-Ribulose-5-phosphate 3-epimerase (EC 5.1.3.1), no gene assigned.
- Phosphate + H+ + D-Xylulose5-phosphate -> H2O + Glyceraldehyde3-phosphate + Acetylphosphate in the cytosol. D-Xylulose 5-phosphate D-glyceraldehyde-3-phosphate-lyase (EC 4.1.2.9), no gene assigned.
- deoxyribose-5-phosphate <-> Acetaldehyde + Glyceraldehyde3-phosphate in the cytosol. 2-Deoxy-D-ribose-5-phosphate acetaldehyde-lyase (EC 4.1.2.4), no gene assigned.
- Glyceraldehyde3-phosphate + Sedoheptulose7-phosphate -> ribose-5-phosphate + D-Xylulose5-phosphate in the cytosol. Sedoheptulose-7-phosphate:D-glyceraldehyde-3-phosphate (EC 2.2.1.1), no gene assigned.
- Ribose 1-phosphate <-> ribose-5-phosphate in the cytosol. D-Ribose 1,5-phosphomutase (EC 5.4.2.2, 5.4.2.7), no gene assigned.
- Glyceraldehyde3-phosphate + Sedoheptulose7-phosphate <-> D-fructose-6-phosphate + D-Erythrose4-phosphate in the cytosol. Sedoheptulose-7-phosphate:D-glyceraldehyde-3-phosphate (EC 2.2.1.2), no gene assigned.
- NAD + beta-D-Glucose <-> NADH + H+ + Gluconolactone in the cytosol. beta-D-Glucose:NAD+ 1-oxoreductase (EC 1.1.1.47), no gene assigned.
- NADP + beta-D-Glucose <-> NADPH + H+ + Gluconolactone in the cytosol. beta-D-Glucose:NADP+ 1-oxoreductase (EC 1.1.1.47), no gene assigned.
- deoxyribose-1-phosphate <-> deoxyribose-5-phosphate in the cytosol. 2-Deoxy-D-ribose 1-phosphate 1,5-phosphomutase (EC 5.4.2.7), no gene assigned.
- ADP + deoxyribose-5-phosphate <-> ATP + Thyminose in the cytosol. Deoxyribokinase (EC 2.7.1.15), no gene assigned.

Subsystem: Pentose phosphate pathway